One subsystem of Lactobacillus salivarius SMXD51 (Tjmoutinho/Lactobacillus), a genome-scale metabolic model of Ligilactobacillus salivarius SMXD51: 3 reactions and 5 genes.
The model file names no subsystems; reactions are grouped by the subsystem or pathway that their identifiers have in BiGG, VMH, KEGG or MetaCyc, so a group may be only a fragment of its pathway.

1. ATP:D-fructose-6-phosphate 1-phosphotransferase, EC 2.7.1.11
   ATP + D-fructose-6-phosphate ⇌ ADP + H+ + D-fructose-1,6-bisphosphate  (cytosol)
   Genes: 1108963_._3_._peg_._1791 or (1108963_._3_._peg_._1095 or 1108963_._3_._peg_._1510)

2. D-Fructose-1,6-bisphosphate 1-phosphohydrolase, EC 3.1.3.11
   H2O + D-fructose-1,6-bisphosphate → Phosphate + D-fructose-6-phosphate  (cytosol)
   Genes: 1108963_._3_._peg_._214

3. D-fructose-1,6-bisphosphate D-glyceraldehyde-3-phosphate-lyase (glycerone-phosphate-forming), EC 4.1.2.13
   D-fructose-1,6-bisphosphate ⇌ Glycerone-phosphate + Glyceraldehyde3-phosphate  (cytosol)
   Genes: 1108963_._3_._peg_._1399

Genes: 1108963_._3_._peg_._1791, 1108963_._3_._peg_._1095, 1108963_._3_._peg_._1510, 1108963_._3_._peg_._214, 1108963_._3_._peg_._1399

Subsystem: Methane metabolism